AGORA 1.03 Blautia wexlerae DSM 19850: Valine, leucine, and isoleucine metabolism
Organism: Blautia wexlerae DSM 19850
23 reactions and 16 genes.

- (R)-2,3-Dihydroxy-3-methylpentanoate + NADP+ <=> (R)-3-Hydroxy-3-methyl-2-oxopentanoate + H+ + NADPH in the cytosol. (R)-2,3-Dihydroxy-3-methylpentanoate:NADP+ oxidoreductase, encoded by g.207068.CDS.4025 or g.207068.CDS.4025.
- (S)-2-Aceto-2-hydroxybutanoate <=> (R)-3-Hydroxy-3-methyl-2-oxopentanoate in the cytosol. (S)-2-Aceto-2-hydroxybutanoate isomerase, encoded by g.207068.CDS.4025 or g.207068.CDS.4025.
- (R)-2,3-Dihydroxy-3-methylbutanoate => 3-methyl-2-oxobutanoate + H2O in the cytosol. dihydroxy-acid dehydratase (2,3-dihydroxy-3-methylbutanoate) (EC 4.2.1.9), encoded by g.207068.CDS.733.
- 3-Carboxy-3-hydroxy-4-methylpentanoate + CoA + H+ <=> 3-methyl-2-oxobutanoate + Acetyl-CoA + H2O in the cytosol. 3-methyl-2-oxobutanoate synthase, encoded by g.207068.CDS.2372.
- 3-methyl-2-oxobutanoate + CoA + NAD+ => CO2 + isobutyryl-CoA(4-) + NADH in the cytosol. 2-oxoisovalerate dehydrogenase (acylating; 3-methyl-2-oxobutanoate) (EC 1.2.1.25), no gene assigned.
- 2-Oxoglutarate + L-valine <=> 3-methyl-2-oxobutanoate + L-glutamate(1-) in the cytosol. Valine Transaminase (EC 2.6.1.42, 2.6.1.6), encoded by g.207068.CDS.2875.
- 2-Oxoglutarate + L-isoleucine <=> 3-methyl-2-oxopentanoate + L-glutamate(1-) in the cytosol. Isoleucine Transaminase (EC 2.6.1.42), encoded by g.207068.CDS.2875.
- 3-methyl-2-oxopentanoate + CoA + NAD+ => 2-methylbutanoyl-CoA(4-) + CO2 + NADH in the cytosol. 2-oxoisovalerate dehydrogenase (acylating; 3-methyl-2-oxopentanoate) (EC 1.2.1, 1.2.1.25), encoded by unknown gene.
- 2-Oxoglutarate + L-leucine <=> 4-methyl-2-oxopentanoate + L-glutamate(1-) in the cytosol. Leucine Transaminase (EC 2.6.1.42, 2.6.1.6, 2.6.1.67), encoded by g.207068.CDS.2875.
- 4-methyl-2-oxopentanoate + CoA + NAD+ <=> CO2 + Isovaleryl-CoA + NADH in the cytosol. 2-oxoisovalerate dehydrogenase (acylating; 4-methyl-2-oxopentaoate) (EC 1.2.1, 1.2.1.25), encoded by unknown gene.
- (R)-2,3-Dihydroxy-3-methylpentanoate => 3-methyl-2-oxopentanoate + H2O in the cytosol. Dihydroxy-acid dehydratase (2,3-dihydroxy-3-methylpentanoate) (EC 4.2.1.9), encoded by g.207068.CDS.733.
- 3-Carboxy-2-hydroxy-4-methylpentanoate + NAD+ <=> 3-Carboxy-4-methyl-2-oxopentanoate + H+ + NADH in the cytosol. 3-isopropylmalate dehydrogenase (EC 1.1.1.85), encoded by g.207068.CDS.678 or g.207068.CDS.678.
- 3-Carboxy-4-methyl-2-oxopentanoate + H+ => 4-methyl-2-oxopentanoate + CO2 in the cytosol. 2-Oxo-4-methyl-3-carboxypentanoate decarboxylation (EC 1.1.1.85), encoded by g.207068.CDS.678.
- 3-Carboxy-2-hydroxy-4-methylpentanoate <=> 2-Isopropylmaleate + H2O in the cytosol. 3-isopropylmalate dehydratase (EC 4.2.1.33), encoded by (g.207068.CDS.4087 or g.207068.CDS.4123) or (g.207068.CDS.4364 or g.207068.CDS.4248) or ((g.207068.CDS.4364 or g.207068.CDS.4248) and (g.207068.CDS.4087 or g.207068.CDS.4123)).
- 2-Isopropylmaleate + H2O <=> 3-Carboxy-3-hydroxy-4-methylpentanoate in the cytosol. 2-isopropylmalate hydratase (EC 4.2.1.33), encoded by (g.207068.CDS.4123 or g.207068.CDS.4087) or (g.207068.CDS.4364 or g.207068.CDS.4248) or ((g.207068.CDS.4364 or g.207068.CDS.4248) and (g.207068.CDS.4123 or g.207068.CDS.4087)).
- (R)-2,3-Dihydroxy-3-methylbutanoate + NADP+ <=> (S)-2-Acetolactate + H+ + NADPH in the cytosol. ketol-acid reductoisomerase (2,3-dihydroxy-3-methylbutanoate) (EC 1.1.1.383, 1.1.1.86), encoded by g.207068.CDS.4025 or g.207068.CDS.4025.
- (S)-2-Acetolactate + Thiamine diphosphate <=> Hydroxy ethyl Thiamin diphosphate + pyruvate in the cytosol. 2-Acetolactate pyruvate-lyase (carboxylating) (EC 2.2.1.6), encoded by (g.207068.CDS.526 or g.207068.CDS.3512 or g.207068.CDS.576) and (g.207068.CDS.883 or g.207068.CDS.4162).
- 2-Oxobutanoate + Hydroxy ethyl Thiamin diphosphate <=> (S)-2-Aceto-2-hydroxybutanoate + Thiamine diphosphate in the cytosol. (S)-2-Aceto-2-hydroxybutanoate pyruvate-lyase (carboxylating), encoded by (g.207068.CDS.883 or g.207068.CDS.4162) and (g.207068.CDS.576 or g.207068.CDS.526 or g.207068.CDS.3512).
- H+ + pyruvate + Thiamine diphosphate => CO2 + Hydroxy ethyl Thiamin diphosphate in the cytosol. pyruvatethiamin diphosphate acetaldehydetransferase, encoded by (g.207068.CDS.883 or g.207068.CDS.4162) and (g.207068.CDS.3512 or g.207068.CDS.526 or g.207068.CDS.576).
- (S)-2-Acetolactate <=> 2-Oxo-3-hydroxyisovalerate in the cytosol. (S)-2-Acetolactate isomerase, encoded by g.207068.CDS.4025.
- (R)-2,3-Dihydroxy-3-methylbutanoate + NADP+ <=> 2-Oxo-3-hydroxyisovalerate + H+ + NADPH in the cytosol. ketol-acid reductoisomerase (2,3-dihydroxy-3-methylbutanoate), encoded by g.207068.CDS.4025 or g.207068.CDS.4025.
- H+ + (S)-methylmalonyl-CoA(5-) => CO2 + Propanoyl-CoA in the cytosol. Methylmalonyl Coenzyme A Decarboxylase (EC 4.1.1.41, 4.1.1.9), encoded by g.207068.CDS.1861.
- CoA + NAD+ + Propanal => H+ + NADH + Propanoyl-CoA in the cytosol. methylmalonate-semialdehyde dehydrogenase (propanol) (EC 1.2.1.87), encoded by g.207068.CDS.3669.

Genes: g.207068.CDS.4025, g.207068.CDS.2372, g.207068.CDS.883, g.207068.CDS.4162, g.207068.CDS.576, g.207068.CDS.526, g.207068.CDS.3512, g.207068.CDS.733, g.207068.CDS.2875, g.207068.CDS.678, g.207068.CDS.4087, g.207068.CDS.4123, g.207068.CDS.4364, g.207068.CDS.4248, g.207068.CDS.1861, g.207068.CDS.3669